superoxide radicals degradation in an organism or community that the file does not name
Subsystem of Borkfalkia_sp904373255_corn_gapFilled_adapted (ParkinsonLab/Chicken_microbiome), a genome-scale metabolic model of an organism or community that the file does not name. It holds 3 reactions and 1 gene.

reaction | equation | compartment | EC | gene rule | PMID
hydrogen-peroxide:hydrogen-peroxide oxidoreductase | 2 H2O2 => 2 H2O + O2 | cytosol | 1.11.1.6, 1.11.1.21 | k141_173_4624_6321 | -
methanol:hydrogen-peroxide oxidoreductase | H2O2 + Methanol => 2 H2O + Formaldehyde | cytosol | 1.11.1.6, 1.11.1.21 | k141_173_4624_6321 | -
Hydorogen-peroxide:hydrogen-peroxide oxidoreductase | 4 O2 + 2 3-Hydroxyanthranilate => 2 H+ + 2 H2O2 + 2 O2- + Cinnavalininate | cytosol | 1.11.1.6, 1.11.1.21 | k141_173_4624_6321 | -